Pathway: Chloroalkane and chloroalkene degradation - Arthrobacter sp. UKPF54-2
KEGG pathway artu00625
Organism: Arthrobacter sp. UKPF54-2 (Prokaryotes > Bacteria > Actinomycetota > Arthrobacter)
Genes are placed on KEGG's reference pathway by orthology. The organism may not use every step.
Only part of this genome's gene assignments is listed here.
Class: Metabolism > Xenobiotics biodegradation and metabolism

[Reactions]
- Formaldehyde => Formate. Formaldehyde + NAD+ + H2O <=> Formate + NADH + H+ (R00604, EC 1.2.1.46). Catalysed by glutathione-independent formaldehyde dehydrogenase: fdhA (E7Y32_03365).
- trans-3-Chloro-2-propene-1-ol => trans-3-Chloroallyl aldehyde. trans-3-Chloro-2-propene-1-ol + NAD+ <=> trans-3-Chloroallyl aldehyde + NADH + H+ (R05233, EC 1.1.1.1). Catalysed by alcohol dehydrogenase, propanol-preferring: E7Y32_04115.
- cis-3-Chloro-2-propene-1-ol => cis-3-Chloroallyl aldehyde. cis-3-Chloro-2-propene-1-ol + NAD+ <=> cis-3-Chloroallyl aldehyde + NADH + H+ (R05234, EC 1.1.1.1). Catalysed by alcohol dehydrogenase, propanol-preferring: E7Y32_04115.
